Organism: Escherichia coli (strain ATCC 8739 / DSM 1576 / Crooks)
Category: Metabolite Pathway / Metabolic

Summary
Phospholipids are membrane components in E. coli. The major phospholipids of E. coli are phosphatidylethanolamine, phosphatidylglycerol, and cardiolipin. All phospholipids contain sn-glycerol-3-phosphate esterified with fatty acids at the sn-1 and sn-2 positions. The reaction starts from a glycerone phosphate (dihydroxyacetone phosphate) produced in glycolysis. The glycerone phosphate is transformed into an sn-glycerol 3-phosphate (glycerol 3 phosphate) by NADPH-driven glycerol-3-phosphate dehydrogenase. sn-Glycerol 3-phosphate is transformed to a 1-acyl-sn-glycerol 3-phosphate (lysophosphatidic acid). This can be achieved by an sn-glycerol-3-phosphate acyltransferase that interacts either with a long-chain acyl-CoA or with an acyl-[acp]. The 1-acyl-sn-glycerol 3-phosphate is transformed into a 1,2-diacyl-sn-glycerol 3-phosphate (phosphatidic acid) through a 1-acylglycerol-3-phosphate O-acyltransferase. This compound is then converted into a CPD-diacylglycerol through a CTP phosphatidate cytididyltransferase. CPD-diacylglycerol can be transformed either into an L-1-phosphatidylserine or an L-1-phosphatidylglycerol-phosphate through a phosphatidylserine synthase or a phosphatidylglycerophosphate synthase, respectively. The L-1-phosphatidylserine transforms into L-1-phosphatidylethanolamine through a phosphatidylserine decarboxylase. On the other hand, L-1-phosphatidylglycerol-phosphate gets transformed into an L-1-phosphatidyl-glycerol through a phosphatidylglycerophosphatase. These 2 products combine to produce a cardiolipin and an ethanolamine. The L-1 phosphatidyl-glycerol can also interact with cardiolipin synthase resulting in a glycerol and a cardiolipin.

Reactions among these elements
1. acyl-[acp]  + Glycerol 3-phosphate => a holo-[acyl-carrier protein] + LysoPA(14:0/0:0); enzyme: glycerol-3-phosphate acyltransferase
2. CDP-DG(14:0/16:1(9Z)) + Glycerol 3-phosphate => PGP(14:0/16:1(9Z)) + Hydrogen Ion + Cytidine monophosphate; enzyme: CDP-diacylglycerol--glycerol-3-phosphate 3-phosphatidyltransferase
3. PG(14:0/16:1(9Z)) + PE(14:0/16:0) => Ethanolamine + CL(14:0/16:0/14:0/16:1(9Z)); enzyme: cardiolipin synthase c
4. PG(14:0/16:1(9Z)) + PG(14:0/16:0) => Glycerol + CL(14:0/16:0/14:0/16:1(9Z)); enzyme: cardiolipin synthase
5. PA(14:0/16:0) + Hydrogen Ion + Cytidine triphosphate => Pyrophosphate + CDP-DG(14:0/16:0); enzyme: Phosphatidate cytidylyltransferase
6. Tetradecanoyl-CoA  + Glycerol 3-phosphate => Coenzyme A + LysoPA(14:0/0:0); enzyme: Glycerol-3-phosphate acyltransferase, glycerol-3-phosphate acyltransferase

Proteins
Glycerol-3-phosphate dehydrogenase [NAD(P)+] (gpsA, B1IZI2); Glycerol-3-phosphate acyltransferase; 1-acyl-sn-glycerol-3-phosphate acyltransferase; Phosphatidate cytidylyltransferase; CDP-diacylglycerol--serine O-phosphatidyltransferase; Phosphatidylserine decarboxylase proenzyme; CDP-diacylglycerol--glycerol-3-phosphate 3-phosphatidyltransferase; Phosphatidylglycerophosphatase B; Phosphatidylglycerophosphatase A; Cardiolipin synthase C; Cardiolipin synthase; Pyruvate dehydrogenase

Genes in the diagram
plsB, plsC, cdsA, pssA, psd, pgsA, pgpB, pgpA, clsC, ybhO, cls

Metabolites
acyl-[acp] ; a holo-[acyl-carrier protein]; Carbon dioxide; CDP-DG(14:0/16:0); CDP-DG(14:0/16:1(9Z)); CL(14:0/16:0/14:0/16:1(9Z)); Coenzyme A; Cytidine monophosphate; Cytidine triphosphate; Dihydroxyacetone phosphate; Ethanolamine; Glycerol; Glycerol 3-phosphate; Hydrogen Ion; L-Serine; LysoPA(14:0/0:0); NADP; NADPH; PA(14:0/16:0); PE(14:0/16:0); PG(14:0/16:0); PG(14:0/16:1(9Z)); PGP(14:0/16:1(9Z)); Phosphate; PS(14:0/16:0); Pyrophosphate; Tetradecanoyl-CoA ; Water

References
PMID 8041620, PMID 9278503, PMID 16738553, PMID 10074094, PMID 6251087, PMID 6997313, PMID 1557036, PMID 2995358, PMID 2002065, PMID 9205837, PMID 3042771, PMID 7610040, PMID 3003065, PMID 8195097, PMID 9097040, PMID 2846511, PMID 8940025

Pathway: Phospholipid Biosynthesis CL(14:0/16:0/14:0/16:1(9Z)) (SMP0592834)